One subsystem of output_orthofinder_from_IAI1 (PaulineGHG/aucomana), a genome-scale metabolic model of an organism or community that the file does not name: 5 reactions and 8 genes.

- (R)-methylmalonyl-CoA ⇌ succinyl-CoA in the cytosol. methylmalonyl-CoA mutase, encoded by CP000802_1_3072.
- 3-oxopropanoate + NADPH + H+ → 3-hydroxypropanoate + NADP+ in the cytosol. oxidoreductase subunit of the alternative pyrimidine degradation pathway, encoded by CP000802_1_1118.
- hydrogencarbonate + H+ ⇌ CO2 + H2O in the cytosol. carbonic anhydrase, encoded by (CP000802_1_0130) or (CP000802_1_0404).
- a [biotin carboxyl-carrier-protein dimer]-N6-biotinyl-L-lysine + hydrogencarbonate + ATP → phosphate + a [carboxyl-carrier protein dimer]-N6-carboxybiotinyl-L-lysine + ADP + H+ in the cytosol. acetyl-CoA carboxylase, biotin carboxylase subunit, encoded by CP000802_1_3450.
- acetyl-CoA + a [carboxyl-carrier protein dimer]-N6-carboxybiotinyl-L-lysine → malonyl-CoA + a [biotin carboxyl-carrier-protein dimer]-N6-biotinyl-L-lysine in the cytosol. acetyl-CoA carboxylase, beta (carboxyltranferase) subunit, encoded by (CP000802_1_2456) or (CP000802_1_0188) or (CP000802_1_2459).

Subsystem: 3-hydroxypropanoate cycle